One subsystem of AGORA2 Enterococcus faecium E1321, a genome-scale metabolic model of Enterococcus faecium E1321, version 2.01: 12 reactions and 4 genes.

1. 1-deoxy-D-xylulose 5-phosphate synthase, EC 4.1.3.37
   Glyceraldehyde 3-phosphate + H+ + Pyruvate => CO2 + 1-deoxy-D-xylulose 5-phosphate  (cytosol)
   Genes: 1138930.3.459.peg

2. 1-deoxy-D-xylulose reductoisomerase, EC 1.1.1.267
   1-deoxy-D-xylulose 5-phosphate + H+ + NADPH => 2-C-methyl-D-erythritol 4-phosphate + NADP+  (cytosol)

3. 2-C-methyl-D-erythritol 4-phosphate cytidylyltransferase, EC 2.7.7.60
   2-C-methyl-D-erythritol 4-phosphate + CTP + H+ => 4-(cytidine 5-diphospho)-2-C-methyl-D-erythritol + Diphosphate  (cytosol)

4. 4-(cytidine 5-diphospho)-2-C-methyl-D-erythritol kinase, EC 2.7.1.148
   4-(cytidine 5-diphospho)-2-C-methyl-D-erythritol + ATP => 2-phospho-4-(cytidine 5-diphospho)-2-C-methyl-D-erythritol + ADP + H+  (cytosol)
   Genes: OM1_RS16240

5. 2-C-methyl-D-erythritol 2,4-cyclodiphosphate synthase, EC 4.6.1.12
   2-phospho-4-(cytidine 5-diphospho)-2-C-methyl-D-erythritol => 2-C-methyl-D-erythritol 2,4-cyclodiphosphate + CMP  (cytosol)

6. 2C-methyl-D-erythritol 2,4 cyclodiphosphate dehydratase, EC 1.17.7.1
   2-C-methyl-D-erythritol 2,4-cyclodiphosphate + NADH => 1-hydroxy-2-methyl-2-(E)-butenyl 4-diphosphate + H2O + NAD+  (cytosol)

7. 1-hydroxy-2-methyl-2-(E)-butenyl 4-diphosphate reductase (dmpp), EC 1.17.1.2
   1-hydroxy-2-methyl-2-(E)-butenyl 4-diphosphate + H+ + NADH => Dimethylallyl diphosphate + H2O + NAD+  (cytosol)

8. geranylgeranyltranstransferase, EC 2.5.1.81
   2-trans,6-trans,10-trans-geranylgeranyl diphosphate(3-) + Isopentenyl diphosphate => all-trans-Pentaprenyl diphosphate + Diphosphate  (cytosol)
   Genes: OM1_RS15395 or OM1_RS15390

9. trans-pentaprenyltranstransferase, EC 2.5.1.90
   Isopentenyl diphosphate + all-trans-Pentaprenyl diphosphate => all-trans-Hexaprenyl diphosphate + Diphosphate  (cytosol)
   Genes: OM1_RS15395 or OM1_RS15390

10. trans-hexaprenyltranstransferase, EC 2.5.1.30
   all-trans-Hexaprenyl diphosphate + Isopentenyl diphosphate => all-trans-Heptaprenyl diphosphate + Diphosphate  (cytosol)
   Genes: OM1_RS15390 and OM1_RS15395

11. all-trans-Heptaprenyltransferase, EC 2.5.1.90
   all-trans-Heptaprenyl diphosphate + Isopentenyl diphosphate => all-trans-Octaprenyl diphosphate + Diphosphate  (cytosol)

12. prenyl transferase, EC 2.5.1.30
   Farnesyl diphosphate + 4 Isopentenyl diphosphate => all-trans-Heptaprenyl diphosphate + 4 Diphosphate  (cytosol)

Genes: OM1_RS16240, 1138930.3.459.peg, OM1_RS15395, OM1_RS15390

Subsystem: Terpenoid backbone biosynthesis